A KEGG organism pathway
Organism: Leptolyngbya sp. 7M (Prokaryotes > Bacteria > Cyanobacteriota > Leptolyngbya)
Projected from a reference pathway through KEGG orthologs, so not all of it need apply to this organism.
Only part of this genome's gene assignments is listed here.

Reactions
* beta-Alanine => Pantothenate. ATP + (R)-Pantoate + beta-Alanine <=> AMP + Diphosphate + Pantothenate (R02473, EC 6.3.2.1). Catalysed by pantoate--beta-alanine ligase: panC (JVX88_07415).
* 5,6-Dihydrouracil <=> Uracil. 5,6-Dihydrouracil + NAD+ <=> Uracil + NADH + H+ (R00977, EC 1.3.1.1). Catalysed by dihydropyrimidine dehydrogenase (NAD+) subunit PreA: preA (JVX88_12510).
* 5,6-Dihydrouracil <=> 3-Ureidopropionate. 5,6-Dihydrouracil + H2O <=> 3-Ureidopropionate (R02269, EC 3.5.2.2). Catalysed by dihydropyrimidinase: hydA (JVX88_29195).

The pathway described above: beta-Alanine metabolism - Leptolyngbya sp. 7M
KEGG pathway lept00410
Class: Metabolism > Metabolism of other amino acids

Modules complete in this genome
* Pyrimidine degradation, uracil => beta-alanine, thymine => 3-aminoisobutanoate (M00046)
